Phosphatidylethanolamine Biosynthesis PE(15:0/22:5(4Z,7Z,10Z,13Z,16Z)) (SMP0015138, PW016010)

Organism: Homo sapiens
Category: Metabolite Pathway / Metabolic

Reactions:
1. Ethanolamine + Adenosine triphosphate => Adenosine diphosphate + Hydrogen Ion + O-Phosphoethanolamine; catalysed by Choline kinase alpha (CHKA); EC 2.7.1.82
2. Cytidine triphosphate + O-Phosphoethanolamine => CDP-Ethanolamine + Pyrophosphate; catalysed by Ethanolamine-phosphate cytidylyltransferase (PCYT2); EC 2.7.7.14
3. CDP-Ethanolamine + DG(15:0/22:5(4Z,7Z,10Z,13Z,16Z)/0:0) => Cytidine monophosphate + PE(15:0/22:5(4Z,7Z,10Z,13Z,16Z)); catalysed by Choline/ethanolaminephosphotransferase 1 (CEPT1)
4. PC(15:0/22:5(4Z,7Z,10Z,13Z,16Z)) + L-Serine => Choline + PS(15:0/22:5(4Z,7Z,10Z,13Z,16Z)); catalysed by Phosphatidylserine synthase 1 (PTDSS1); EC 2.7.8.-
5. PS(15:0/22:5(4Z,7Z,10Z,13Z,16Z)) => Carbon dioxide + PE(15:0/22:5(4Z,7Z,10Z,13Z,16Z)); catalysed by Phosphatidylserine decarboxylase proenzyme (PISD)

Linked pathways:
Phosphatidylcholine Biosynthesis via PC(15:0/22:5(4Z,7Z,10Z,13Z,16Z))

Proteins:
Phosphatidylserine synthase 1 (PTDSS1, P48651); Phosphatidylserine decarboxylase proenzyme (PISD, Q9UG56); Ethanolamine-phosphate cytidylyltransferase (PCYT2, Q99447); Choline/ethanolaminephosphotransferase 1 (CEPT1, Q9Y6K0); Choline kinase alpha (CHKA, P35790)

Metabolites:
Adenosine diphosphate; Adenosine triphosphate; CDP-Ethanolamine; Carbon dioxide; Choline; Cytidine monophosphate; Cytidine triphosphate; DG(15:0/22:5(4Z,7Z,10Z,13Z,16Z)/0:0); Ethanolamine; Hydrogen Ion; L-Serine; O-Phosphoethanolamine; PC(15:0/22:5(4Z,7Z,10Z,13Z,16Z)); PE(15:0/22:5(4Z,7Z,10Z,13Z,16Z)); PS(15:0/22:5(4Z,7Z,10Z,13Z,16Z)); Pyrophosphate

Description:
Phosphatidylethanolamines (PE) are a class of phospholipids that incorporate a phosphoric acid headgroup into a diacylglycerol backbone. They are the second most abundant phospholipid in eukaryotic cell membranes, and contrary to phosphatidylcholine, it is concentrated with phosphatidylserine in the cell membrane's inner leaflet. In Homo sapiens, there exist two phosphatidylethanolamine biosynthesis pathways. In the visualization, all enzymes that are dark green in colour are membrane-localized. The first pathway synthesizes phosphatidylethanolamine from ethanolamine via the Kennedy pathway. First, the cytosol-localized enzyme choline/ethanolamine kinase catalyzes the conversion of choline into phosphocholine. Second, choline-phosphate cytidylyltransferase, localized to the endoplasmic reticulum membrane, catalyzes the conversion of phosphocholine to CDP-choline. Last, choline/ethanolaminephosphotransferase catalyzes phosphatidylcholine biosynthesis from CDP-choline. It requires either magnesium or manganese ions as cofactors. Phosphatidylethanolamine is also synthesized from phosphatidylserine at the mitochondrial inner membrane by phosphatidylserine decarboxylase. Phosphatidylserine, itself, is synthesized using a base-exchange reaction with phosphatidylcholine. This reaction is catalyzed by phosphatidylserine synthase which is located in the endoplasmic reticulum membrane.

References:
PMID 22791820, PMID 10893425, PMID 19915674, PMID 1618328, PMID 16554811, PMID 15489334, PMID 9083101, PMID 14702039